A KEGG organism pathway
Organism: Streptococcus equi subsp. zooepidemicus MGCS10565 (Prokaryotes > Bacteria > Bacilli > Streptococcus)
Genes are placed on KEGG's reference pathway by orthology. The organism may not use every step.

[Reactions]
- 3-Oxohexanoyl-CoA <=> Butanoyl-CoA + Acetyl-CoA. Acetyl-CoA + Butanoyl-CoA <=> CoA + 3-Oxohexanoyl-CoA (R01177, EC 2.3.1.9). Catalysed by acetyl-CoA C-acetyltransferase: Sez_1399, phaA (Sez_1437).
- Acetoacetyl-CoA <=> Acetyl-CoA. 2 Acetyl-CoA <=> CoA + Acetoacetyl-CoA (R00238, EC 2.3.1.9). Catalysed by acetyl-CoA C-acetyltransferase: Sez_1399, phaA.
- Primary alcohol <=> Aldehyde. Primary alcohol + NAD+ <=> Aldehyde + NADH + H+ (R00623, EC 1.1.1.1). Catalysed by acetaldehyde dehydrogenase / alcohol dehydrogenase: adh2 (Sez_0043); alcohol dehydrogenase, propanol-preferring: adhA (Sez_0046).

Name of this pathway: Fatty acid degradation - Streptococcus equi subsp. zooepidemicus MGCS10565
KEGG pathway sez00071
Class: Metabolism > Lipid metabolism

[Modules complete in this genome]
- beta-Oxidation, acyl-CoA synthesis (M00086)
